A KEGG organism pathway
Organism: Mycoplasmopsis fermentans PG18 (Prokaryotes > Bacteria > Mycoplasmatota > Mycoplasmopsis)
Derived from the reference map by orthology, which does not show that the pathway is active here.

Reactions:
- Phosphatidate => CDP-diacylglycerol. CTP + Phosphatidate <=> Diphosphate + CDP-diacylglycerol (R01799, EC 2.7.7.41). Catalysed by phosphatidate cytidylyltransferase: MBIO_0690.
- sn-Glycerol 3-phosphate <=> Glycerone phosphate. sn-Glycerol 3-phosphate + NAD+ <=> Glycerone phosphate + NADH + H+ (R00842, EC 1.1.1.94). Catalysed by glycerol-3-phosphate dehydrogenase (NAD(P)+): MBIO_0527.
- 1-Acyl-sn-glycerol 3-phosphate => Phosphatidate. Phosphatidate + CoA <=> 1-Acyl-sn-glycerol 3-phosphate + Acyl-CoA (R02241, EC 2.3.1.51). Catalysed by 1-acyl-sn-glycerol-3-phosphate acyltransferase: MBIO_0181.
- sn-Glycerol 3-phosphate <=> Glycerone phosphate. sn-Glycerol 3-phosphate + NADP+ <=> Glycerone phosphate + NADPH + H+ (R00844, EC 1.1.1.94). Catalysed by glycerol-3-phosphate dehydrogenase (NAD(P)+): MBIO_0527.
- sn-Glycerol 3-phosphate => 1-Acyl-sn-glycerol 3-phosphate. Acyl phosphate + sn-Glycerol 3-phosphate <=> 1-Acyl-sn-glycerol 3-phosphate + Orthophosphate (R12241, EC 2.3.1.275). Catalysed by acyl phosphate:glycerol-3-phosphate acyltransferase: MBIO_0600.
- CDP-diacylglycerol => Phosphatidylglycerophosphate. CDP-diacylglycerol + sn-Glycerol 3-phosphate <=> CMP + Phosphatidylglycerophosphate (R01801, EC 2.7.8.5). Catalysed by CDP-diacylglycerol---glycerol-3-phosphate 3-phosphatidyltransferase: MBIO_0726.

Name of this pathway: Glycerophospholipid metabolism - Mycoplasmopsis fermentans PG18
KEGG pathway mfp00564
Class: Metabolism > Lipid metabolism
